One subsystem of GCA_002925905.1 (dienerlab/2026_strain_course), a genome-scale metabolic model of an organism or community that the file does not name: 32 reactions and 2 genes.

- L-Serine + CDP-diacylglycerol → 2 H+ + CMP + ps_BS in the cytosol. CDP-diacylglycerol:L-serine 3-phosphatidyltransferase (EC 2.7.8.8), encoded by PRDB01000014_1_4.
- H+ + ps_BS → CO2 + Phosphatidylethanolamine in the cytosol. Phsophatidyl-L-serine carboxy-lyase (EC 4.1.1.65), encoded by PRDB01000001_1_649.
- L-Serine + CDP-1,2-didodecanoylglycerol → 2 H+ + CMP + phosphatidylserine didodecanoyl in the cytosol. Phosphatidylserine syntase (n-C12:0) (EC 2.7.8.8), encoded by PRDB01000014_1_4.
- 2 H+ + phosphatidylserine didodecanoyl → CO2 + phosphatidylethanolamine didodecanoyl in the cytosol. Phosphatidylserine decarboxylase (n-C12:0) (EC 4.1.1.65), encoded by PRDB01000001_1_649.
- L-Serine + CDP-1,2-ditetradecanoylglycerol → 2 H+ + CMP + phosphatidylserine ditetradecanoyl in the cytosol. Phosphatidylserine syntase (n-C14:0) (EC 2.7.8.8), encoded by PRDB01000014_1_4.
- 2 H+ + phosphatidylserine ditetradecanoyl → CO2 + phosphatidylethanolamine ditetradecanoyl in the cytosol. Phosphatidylserine decarboxylase (n-C14:0) (EC 4.1.1.65), encoded by PRDB01000001_1_649.
- L-Serine + CDP-1,2-ditetradec-7-enoylglycerol → 2 H+ + CMP + phosphatidylserine ditetradec-7-enoyl in the cytosol. Phosphatidylserine syntase (n-C14:1) (EC 2.7.8.8), encoded by PRDB01000014_1_4.
- 2 H+ + phosphatidylserine ditetradec-7-enoyl → CO2 + phosphatidylethanolamine ditetradec-7-enoyl in the cytosol. Phosphatidylserine decarboxylase (n-C14:1) (EC 4.1.1.65), encoded by PRDB01000001_1_649.
- L-Serine + CDP-1,2-dihexadecanoylglycerol → 2 H+ + CMP + phosphatidylserine dihexadecanoyl in the cytosol. Phosphatidylserine syntase (n-C16:0) (EC 2.7.8.8), encoded by PRDB01000014_1_4.
- 2 H+ + phosphatidylserine dihexadecanoyl → CO2 + phosphatidylethanolamine dihexadecanoyl in the cytosol. Phosphatidylserine decarboxylase (n-C16:0) (EC 4.1.1.65), encoded by PRDB01000001_1_649.
- L-Serine + CDP-1,2-dihexadec-9-enoylglycerol → 2 H+ + CMP + phosphatidylserine dihexadec-9-enoyl in the cytosol. Phosphatidylserine syntase (n-C16:1) (EC 2.7.8.8), encoded by PRDB01000014_1_4.
- 2 H+ + phosphatidylserine dihexadec-9-enoyl → CO2 + phosphatidylethanolamine dihexadec-9enoyl in the cytosol. Phosphatidylserine decarboxylase (n-C16:1) (EC 4.1.1.65), encoded by PRDB01000001_1_649.
- L-Serine + CDP-1,2-dioctadecanoylglycerol → 2 H+ + CMP + phosphatidylserine dioctadecanoyl in the cytosol. Phosphatidylserine syntase (n-C18:0) (EC 2.7.8.8), encoded by PRDB01000014_1_4.
- 2 H+ + phosphatidylserine dioctadecanoyl → CO2 + phosphatidylethanolamine dioctadecanoyl in the cytosol. Phosphatidylserine decarboxylase (n-C18:0) (EC 4.1.1.65), encoded by PRDB01000001_1_649.
- L-Serine + CDP-1,2-dioctadec-11-enoylglycerol → 2 H+ + CMP + phosphatidylserine dioctadec-11-enoyl in the cytosol. Phosphatidylserine syntase (n-C18:1) (EC 2.7.8.8), encoded by PRDB01000014_1_4.
- 2 H+ + phosphatidylserine dioctadec-11-enoyl → CO2 + phosphatidylethanolamine dioctadec-11-enoyl in the cytosol. Phosphatidylserine decarboxylase (n-C18:1) (EC 4.1.1.65), encoded by PRDB01000001_1_649.
- L-Serine + CDP-diacylglycerol ⇌ H+ + CMP + phosphatidylserine (Ecoli) in the cytosol. Phosphatidylserine syntase (Ecoli) (EC 2.7.8.8), encoded by PRDB01000014_1_4.
- H+ + phosphatidylserine (Ecoli) → CO2 + Phosphatidylethanolamine (Ecoli) in the cytosol. Phosphatidylserine decarboxylase (Ecoli) (EC 4.1.1.65), encoded by PRDB01000001_1_649.
- L-Serine + CDP-1,2-diisoheptadecanoylglycerol → 2 H+ + CMP + Diisoheptadecanoylphosphatidylserine in the cytosol. isoheptadecanoyl-CDPdiacylglycerol-serine O-phosphatidyltransferase (EC 2.7.8.8), encoded by PRDB01000014_1_4.
- 2 H+ + Diisoheptadecanoylphosphatidylserine ⇌ CO2 + Diisoheptadecanoylphosphatidylethanolamine in the cytosol. isoheptadecanoyl-phosphatidylserine decarboxylase (EC 4.1.1.65), encoded by PRDB01000001_1_649.
- L-Serine + CDP-1,2-dianteisoheptadecanoylglycerol → 2 H+ + CMP + Dianteisoheptadecanoylphosphatidylserine in the cytosol. anteisoheptadecanoyl-CDPdiacylglycerol-serine O-phosphatidyltransferase (EC 2.7.8.8), encoded by PRDB01000014_1_4.
- 2 H+ + Dianteisoheptadecanoylphosphatidylserine ⇌ CO2 + Dianteisoheptadecanoylphosphatidylethanolamine in the cytosol. anteisoheptadecanoyl-phosphatidylserine decarboxylase (EC 4.1.1.65), encoded by PRDB01000001_1_649.
- L-Serine + CDP-1,2-diisotetradecanoylglycerol → 2 H+ + CMP + Diisotetradecanoylphosphatidylserine in the cytosol. isotetradecanoyl-CDPdiacylglycerol-serine O-phosphatidyltransferase (EC 2.7.8.8), encoded by PRDB01000014_1_4.
- 2 H+ + Diisotetradecanoylphosphatidylserine ⇌ CO2 + Diisotetradecanoylphosphatidylethanolamine in the cytosol. isotetradecanoyl-phosphatidylserine decarboxylase (EC 4.1.1.65), encoded by PRDB01000001_1_649.
- L-Serine + CDP-1,2-diisopentadecanoylglycerol → 2 H+ + CMP + Diisopentadecanoylphosphatidylserine in the cytosol. isopentadecanoyl-CDPdiacylglycerol-serine O-phosphatidyltransferase (EC 2.7.8.8), encoded by PRDB01000014_1_4.
- 2 H+ + Diisopentadecanoylphosphatidylserine ⇌ CO2 + Diisopentadecanoylphosphatidylethanolamine in the cytosol. isopentadecanoyl-phosphatidylserine decarboxylase (EC 4.1.1.65), encoded by PRDB01000001_1_649.
- L-Serine + CDP-1,2-dianteisopentadecanoylglycerol → 2 H+ + CMP + Dianteisopentadecanoylphosphatidylserine in the cytosol. anteisopentadecanoyl-CDPdiacylglycerol-serine O-phosphatidyltransferase (EC 2.7.8.8), encoded by PRDB01000014_1_4.
- 2 H+ + Dianteisopentadecanoylphosphatidylserine ⇌ CO2 + Dianteisopentadecanoylphosphatidylethanolamine in the cytosol. anteisopentadecanoyl-phosphatidylserine decarboxylase (EC 4.1.1.65), encoded by PRDB01000001_1_649.
- L-Serine + CDP-1,2-diisohexadecanoylglycerol → 2 H+ + CMP + Diisohexadecanoylphosphatidylserine in the cytosol. isohexadecanoyl-CDPdiacylglycerol-serine O-phosphatidyltransferase (EC 2.7.8.8), encoded by PRDB01000014_1_4.
- 2 H+ + Diisohexadecanoylphosphatidylserine ⇌ CO2 + Diisohexadecanoylphosphatidylethanolamine in the cytosol. isohexadecanoyl-phosphatidylserine decarboxylase (EC 4.1.1.65), encoded by PRDB01000001_1_649.
- H+ + 2,3-O-phytanyl-sn-glycero-1-phosphoserine → CO2 + 2,3-O-phytanyl-sn-glycero-1-phosphoethanolamine in the cytosol. archaetidylserine decarboxylase (EC 4.1.1.65), encoded by PRDB01000001_1_649.
- H+ + 2-O-(3’-hydroxy)phytanyl-3-O-phytanyl-sn-glycero-l-phosphoserine → CO2 + 2-O-(3’-hydroxy)phytanyl-3-O-phytanyl-sn-glycero-l-phosphoethanolamine in the cytosol. hydroxyarchaetidylserine decarboxylase (EC 4.1.1.65), encoded by PRDB01000001_1_649.

Subsystem: phosphatidylethanolamine biosynthesis I